CoA synthesis in Bacillus cereus ATCC 10876
Subsystem of AGORA2 Bacillus cereus ATCC 10876, a genome-scale metabolic model of Bacillus cereus ATCC 10876, version 2.01. It holds 12 reactions and 15 genes.

- apoprotein + CoA => acyl carrier protein + H+ + adenosine 3,5-bismonophosphate(4-) in the cytosol. acyl-carrier protein synthase (EC 2.7.8.7), encoded by DJ50_RS29605.
- ATP + pantetheine <=> ADP + H+ + Pantetheine 4-phosphate in the cytosol. ATP:Pantothenate 4-Phosphotransferase (EC 2.7.1.33), encoded by 526980.3.1925_9.peg or 526980.3.3901_8.peg.
- ATP + H+ + Pantetheine 4-phosphate => Dephospho-CoA + Diphosphate in the cytosol. Phosphopantetheine Adenylyltransferase (Ec 2.7.7.3), encoded by 526980.3.4989_15.peg or 526980.3.873_16.peg.
- ATP + Dephospho-CoA => ADP + CoA + H+ in the cytosol. Dephospho Coenzyme A Kinase (EC 2.7.1.24), encoded by 526980.3.5713_12.peg.
- 2-Dehydropantoate <=> 3-methyl-2-oxobutanoate + formaldehyde in the cytosol. 2 dehydropantoate formaldehyde lyase 3 methyl 2 oxobutanoate forming, encoded by DJ50_RS29265.
- 3-methyl-2-oxobutanoate + H2O + 5,10-Methylenetetrahydrofolate => 2-Dehydropantoate + 5,6,7,8-Tetrahydrofolate in the cytosol. 3-methyl-2-oxobutanoate hydroxymethyltransferase (EC 2.1.2.11), encoded by 526980.3.2383.peg.
- 2-Dehydropantoate + H+ + NADPH => NADP+ + (R)-Pantoate in the cytosol. 2-dehydropantoate 2-reductase (EC 1.1.1.169), encoded by 526980.3.2761.peg or 526980.3.4917.peg.
- beta-alanine + ATP + (R)-Pantoate => AMP + H+ + (R)-Pantothenate + Diphosphate in the cytosol. pantothenate synthase (EC 6.3.2.1), encoded by 526980.3.2382.peg.
- ATP + (R)-Pantothenate => D-4-Phosphopantothenate + ADP + H+ in the cytosol. Pantothenate Kinase (EC 2.7.1.33), encoded by 526980.3.1925_9.peg or 526980.3.3901_8.peg.
- D-4-Phosphopantothenate + ATP + L-cysteine => N-((R)-4-Phosphopantothenoyl)-L-cysteine + AMP + H+ + Diphosphate in the cytosol. Phosphopantothenate-Cysteine Ligase (EC 6.3.2.-, 6.3.2.5), encoded by DJ50_RS08905 or DJ50_RS16255.
- N-((R)-4-Phosphopantothenoyl)-L-cysteine + H+ => CO2 + Pantetheine 4-phosphate in the cytosol. Phosphopantothenoylcysteine Decarboxylase (EC 4.1.1.36), encoded by 526980.3.4741.peg.
- D-4-Phosphopantothenate + CTP + L-cysteine => N-((R)-4-Phosphopantothenoyl)-L-cysteine + CMP + H+ + Diphosphate in the cytosol. (R)-4-Phosphopantothenate:L-Cysteine Ligase Ec:6.3.2.5, encoded by 526980.3.3878.peg or 526980.3.4741.peg.

Genes: DJ50_RS29265, DJ50_RS29605, 526980.3.5713_12.peg, 526980.3.2761.peg, 526980.3.4917.peg, 526980.3.2383.peg, 526980.3.2382.peg, 526980.3.1925_9.peg, 526980.3.3901_8.peg, 526980.3.4741.peg, DJ50_RS08905, DJ50_RS16255, 526980.3.4989_15.peg, 526980.3.873_16.peg, 526980.3.3878.peg